# Carbon metabolism - Colwellia psychrerythraea
KEGG pathway cps01200
Organism: Colwellia psychrerythraea (Prokaryotes > Bacteria > other Gammaproteobacteria > Colwellia)
Genes are placed on KEGG's reference pathway by orthology. The organism may not use every step.
Class: Pathway map

Carbon metabolism is the most basic aspect of life. This map presents an overall view of central carbon metabolism, where the number of carbons is shown for each compound denoted by a circle, excluding a cofactor (CoA, CoM, THF, or THMPT) that is replaced by an asterisk. The map contains carbon utilization pathways of glycolysis (map00010), pentose phosphate pathway (map00030), and citrate cycle (map00020), and six known carbon fixation pathways (map00710 and map00720) as well as some pathways of methane metabolism (map00680). The six carbon fixation pathways are: (1) reductive pentose phosphate cycle (Calvin cycle) in plants and cyanobacteria that perform oxygenic photosynthesis, (2) reductive citrate cycle in photosynthetic green sulfur bacteria and some chemolithoautotrophs, (3) 3-hydroxypropionate bi-cycle in photosynthetic green nonsulfur bacteria, two variants of 4-hydroxybutyrate pathways in Crenarchaeota called (4) hydroxypropionate-hydroxybutyrate cycle and (5) dicarboxylate-hydroxybutyrate cycle, and (6) reductive acetyl-CoA pathway in methanogenic bacteria.

[Pentose phosphate pathway (Pentose phosphate cycle) (module M00004, complete in this genome)]
1) beta-D-Glucose 6-phosphate => D-Glucono-1,5-lactone 6-phosphate. beta-D-Glucose 6-phosphate + NADP+ <=> D-Glucono-1,5-lactone 6-phosphate + NADPH + H+ (R02736, EC 1.1.1.363, 1.1.1.49). Catalysed by glucose-6-phosphate 1-dehydrogenase: zwf (CPS_2281). Alternatively: beta-D-Glucose 6-phosphate + NAD+ <=> D-Glucono-1,5-lactone 6-phosphate + NADH + H+ (R10907, EC 1.1.1.363). Catalysed by glucose-6-phosphate 1-dehydrogenase: zwf.
2) D-Glucono-1,5-lactone 6-phosphate => 6-Phospho-D-gluconate. D-Glucono-1,5-lactone 6-phosphate + H2O <=> 6-Phospho-D-gluconate (R02035, EC 3.1.1.31). Catalysed by 6-phosphogluconolactonase: pgl (CPS_2282).
3) 6-Phospho-D-gluconate => D-Ribulose 5-phosphate. 6-Phospho-D-gluconate + NADP+ <=> D-Ribulose 5-phosphate + CO2 + NADPH + H+ (R01528, EC 1.1.1.44). Catalysed by 6-phosphogluconate dehydrogenase: gnd (CPS_2341). Alternatively: 6-Phospho-D-gluconate + NAD+ <=> D-Ribulose 5-phosphate + CO2 + NADH + H+ (R10221, EC 1.1.1.343). Catalysed by 6-phosphogluconate dehydrogenase: gnd.
4) D-Ribulose 5-phosphate <=> D-Xylulose 5-phosphate (R01529, EC 5.1.3.1). Catalysed by ribulose-phosphate 3-epimerase: rpe (CPS_0479).
5) From the product of step 3: D-Ribulose 5-phosphate <=> D-Ribose 5-phosphate. D-Ribose 5-phosphate <=> D-Ribulose 5-phosphate (R01056, EC 5.3.1.6). Catalysed by ribose 5-phosphate isomerase A: rpiA (CPS_1545).
6) D-Ribose 5-phosphate + D-Xylulose 5-phosphate <=> Sedoheptulose 7-phosphate + D-Glyceraldehyde 3-phosphate. Sedoheptulose 7-phosphate + D-Glyceraldehyde 3-phosphate <=> D-Ribose 5-phosphate + D-Xylulose 5-phosphate (R01641, EC 2.2.1.1). Catalysed by transketolase: tkt (CPS_3872).
7) Sedoheptulose 7-phosphate + D-Glyceraldehyde 3-phosphate <=> D-Erythrose 4-phosphate + D-Fructose 6-phosphate (R08575, EC 2.2.1.2). Catalysed by transaldolase: tal (CPS_4104).
8) D-Erythrose 4-phosphate + D-Xylulose 5-phosphate <=> D-Fructose 6-phosphate + D-Glyceraldehyde 3-phosphate. D-Fructose 6-phosphate + D-Glyceraldehyde 3-phosphate <=> D-Erythrose 4-phosphate + D-Xylulose 5-phosphate (R01067, EC 2.2.1.1). Catalysed by transketolase: tkt.
9) D-Fructose 6-phosphate <=> alpha-D-Glucose 6-phosphate. alpha-D-Glucose 6-phosphate <=> D-Fructose 6-phosphate (R13199, EC 5.3.1.9). Catalysed by glucose-6-phosphate isomerase: pgi1 (CPS_1020), pgi2 (CPS_2108).
10) alpha-D-Glucose 6-phosphate <=> beta-D-Glucose 6-phosphate (R02739, EC 5.3.1.9). Catalysed by glucose-6-phosphate isomerase: pgi1, pgi2.

[Glycolysis (Embden-Meyerhof pathway), glucose => pyruvate (module M00001, complete in this genome)]
1) alpha-D-Glucose => alpha-D-Glucose 6-phosphate. ATP + alpha-D-Glucose <=> ADP + alpha-D-Glucose 6-phosphate (R01786, EC 2.7.1.2). Catalysed by glucokinase: glk1 (CPS_0247), glk2 (CPS_0976), glk3 (CPS_0982), glk4 (CPS_2390), glk5 (CPS_3710).
2) alpha-D-Glucose 6-phosphate <=> D-Fructose 6-phosphate. Reaction R13199 (pgi1, pgi2), as in step 9 of module M00004.
3) D-Fructose 6-phosphate => D-Fructose 1,6-bisphosphate. ATP + D-Fructose 6-phosphate <=> ADP + D-Fructose 1,6-bisphosphate (R00756, EC 2.7.1.11). Catalysed by 6-phosphofructokinase 1: pfkA (CPS_0649).
4) D-Fructose 1,6-bisphosphate <=> Glycerone phosphate + D-Glyceraldehyde 3-phosphate (R01068, EC 4.1.2.13). Catalysed by fructose-bisphosphate aldolase, class II: fba (CPS_3876).
5) Glycerone phosphate <=> D-Glyceraldehyde 3-phosphate. D-Glyceraldehyde 3-phosphate <=> Glycerone phosphate (R01015, EC 5.3.1.1). Catalysed by triosephosphate isomerase (TIM): tpiA (CPS_3448).
6) D-Glyceraldehyde 3-phosphate <=> 3-Phospho-D-glyceroyl phosphate. D-Glyceraldehyde 3-phosphate + Orthophosphate + NAD+ <=> 3-Phospho-D-glyceroyl phosphate + NADH + H+ (R01061, EC 1.2.1.12). Catalysed by glyceraldehyde 3-phosphate dehydrogenase (phosphorylating): gap1 (CPS_2340), gap2 (CPS_2344).
7) 3-Phospho-D-glyceroyl phosphate <=> 3-Phospho-D-glycerate. ATP + 3-Phospho-D-glycerate <=> ADP + 3-Phospho-D-glyceroyl phosphate (R01512, EC 2.7.2.3). Catalysed by phosphoglycerate kinase: pgk (CPS_3874).
8) 3-Phospho-D-glycerate <=> 2-Phospho-D-glycerate. 2-Phospho-D-glycerate <=> 3-Phospho-D-glycerate (R01518, EC 5.4.2.12). Catalysed by 2,3-bisphosphoglycerate-independent phosphoglycerate mutase: gpmA (CPS_4391).
9) 2-Phospho-D-glycerate <=> Phosphoenolpyruvate. 2-Phospho-D-glycerate <=> Phosphoenolpyruvate + H2O (R00658, EC 4.2.1.11). Catalysed by enolase 1/2/3: eno (CPS_4106).
10) Phosphoenolpyruvate => Pyruvate. ATP + Pyruvate <=> ADP + Phosphoenolpyruvate (R00200, EC 2.7.1.40). Catalysed by pyruvate kinase: pyk (CPS_2279).

[Citrate cycle (TCA cycle, Krebs cycle) (module M00009, complete in this genome)]
1) Acetyl-CoA + Oxaloacetate <=> Citrate. Citrate + CoA <=> Acetyl-CoA + H2O + Oxaloacetate (R00351, EC 2.3.3.1, 2.3.3.5). Catalysed by citrate synthase: gltA (CPS_2214); 2-methylcitrate synthase: CPS_2821.
2) Citrate => Isocitrate. Citrate <=> cis-Aconitate + H2O (R01325, EC 4.2.1.3). Catalysed by aconitate hydratase 2 / 2-methylisocitrate dehydratase: acnB (CPS_4800), CPS_4802. Then: Isocitrate <=> cis-Aconitate + H2O (R01900, EC 4.2.1.3). Catalysed by aconitate hydratase 2 / 2-methylisocitrate dehydratase: acnB, CPS_4802. Alternatively: Citrate <=> Isocitrate (R01324, EC 4.2.1.3). Catalysed by aconitate hydratase 2 / 2-methylisocitrate dehydratase: acnB, CPS_4802.
3) Isocitrate => 2-Oxoglutarate. Isocitrate + NADP+ <=> Oxalosuccinate + NADPH + H+ (R01899, EC 1.1.1.42). Catalysed by isocitrate dehydrogenase: CPS_1354, icd (CPS_2896), CPS_2897. Then: Oxalosuccinate <=> 2-Oxoglutarate + CO2 (R00268, EC 1.1.1.42). Catalysed by isocitrate dehydrogenase: CPS_1354, icd, CPS_2897. Alternatively: Isocitrate + NADP+ <=> 2-Oxoglutarate + CO2 + NADPH + H+ (R00267, EC 1.1.1.42). Catalysed by isocitrate dehydrogenase: CPS_1354, icd, CPS_2897. Alternatively: Isocitrate + NAD+ <=> 2-Oxoglutarate + CO2 + NADH + H+ (R00709, EC 1.1.1.41). Catalysed by isocitrate dehydrogenase (NAD+): CPS_3540.
4) 2-Oxoglutarate + Enzyme N6-(lipoyl)lysine => [Dihydrolipoyllysine-residue succinyltransferase] S-succinyldihydrolipoyllysine. 2-Oxoglutarate + Thiamin diphosphate <=> 3-Carboxy-1-hydroxypropyl-ThPP + CO2 (R00621, EC 1.2.4.2). Catalysed by 2-oxoglutarate dehydrogenase E1 component: sucA (CPS_2219). Then: 3-Carboxy-1-hydroxypropyl-ThPP + Enzyme N6-(lipoyl)lysine <=> [Dihydrolipoyllysine-residue succinyltransferase] S-succinyldihydrolipoyllysine + Thiamin diphosphate (R03316, EC 1.2.4.2). Catalysed by 2-oxoglutarate dehydrogenase E1 component: sucA. Alternatively: 2-Oxoglutarate + Enzyme N6-(lipoyl)lysine <=> [Dihydrolipoyllysine-residue succinyltransferase] S-succinyldihydrolipoyllysine + CO2 (R01700, EC 1.2.4.2). Catalysed by 2-oxoglutarate dehydrogenase E1 component: sucA.
5) [Dihydrolipoyllysine-residue succinyltransferase] S-succinyldihydrolipoyllysine => Succinyl-CoA + Enzyme N6-(dihydrolipoyl)lysine. Succinyl-CoA + Enzyme N6-(dihydrolipoyl)lysine <=> CoA + [Dihydrolipoyllysine-residue succinyltransferase] S-succinyldihydrolipoyllysine (R02570, EC 2.3.1.61). Catalysed by 2-oxoglutarate dehydrogenase E2 component (dihydrolipoamide succinyltransferase): sucB (CPS_2220).
6) Enzyme N6-(dihydrolipoyl)lysine => Enzyme N6-(lipoyl)lysine. Enzyme N6-(dihydrolipoyl)lysine + NAD+ <=> Enzyme N6-(lipoyl)lysine + NADH + H+ (R07618, EC 1.8.1.4). Catalysed by dihydrolipoyl dehydrogenase: CPS_0826, lpdA (CPS_4805).
7) Succinyl-CoA <=> Succinate. ATP + Succinate + CoA <=> ADP + Orthophosphate + Succinyl-CoA (R00405, EC 6.2.1.5). Catalysed by succinyl-CoA synthetase alpha subunit: sucD (CPS_2222); succinyl-CoA synthetase beta subunit: sucC (CPS_2221).
8) Succinate <=> Fumarate. Quinone + Succinate <=> Hydroquinone + Fumarate (R02164, EC 1.3.5.1). Catalysed by succinate dehydrogenase flavoprotein subunit: sdhA (CPS_2217); succinate dehydrogenase iron-sulfur subunit: sdhB (CPS_2218); succinate dehydrogenase cytochrome b subunit: sdhC (CPS_2215); succinate dehydrogenase membrane anchor subunit: sdhD (CPS_2216).
9) Fumarate <=> (S)-Malate. (S)-Malate <=> Fumarate + H2O (R01082, EC 4.2.1.2). Catalysed by fumarate hydratase, class I: CPS_3613.
10) (S)-Malate <=> Oxaloacetate. (S)-Malate + NAD+ <=> Oxaloacetate + NADH + H+ (R00342, EC 1.1.1.37). Catalysed by malate dehydrogenase: mdh (CPS_4514).

[Methylcitrate cycle (module M00982, complete in this genome)]
1) Oxaloacetate + Propanoyl-CoA <=> 2-Methylcitrate. 2-Methylcitrate + CoA <=> Propanoyl-CoA + Oxaloacetate + H2O (R00931, EC 2.3.3.5). Catalysed by 2-methylcitrate synthase: CPS_2821.
2) 2-Methylcitrate => 2-Methyl-trans-aconitate. 2-Methylcitrate <=> 2-Methyl-trans-aconitate + H2O (R11263, EC 4.2.1.117). Catalysed by 2-methylcitrate dehydratase (2-methyl-trans-aconitate forming): CPS_2820.
3) 2-Methyl-trans-aconitate <=> (Z)-But-2-ene-1,2,3-tricarboxylate (R11264, EC 5.3.3.-). Catalysed by 2-methylaconitate isomerase: prpF (CPS_2819).
4) (Z)-But-2-ene-1,2,3-tricarboxylate <=> (2S,3R)-3-Hydroxybutane-1,2,3-tricarboxylate. (2S,3R)-3-Hydroxybutane-1,2,3-tricarboxylate <=> (Z)-But-2-ene-1,2,3-tricarboxylate + H2O (R04425, EC 4.2.1.99). Catalysed by aconitate hydratase 2 / 2-methylisocitrate dehydratase: acnB, CPS_4802.
5) (2S,3R)-3-Hydroxybutane-1,2,3-tricarboxylate <=> Succinate. (2S,3R)-3-Hydroxybutane-1,2,3-tricarboxylate <=> Pyruvate + Succinate (R00409, EC 4.1.3.30). Catalysed by isocitrate/methylisocitrate lyase: icl (CPS_1232); methylisocitrate lyase: CPS_2822.
6) Succinate <=> Fumarate. Reaction R02164 (sdhA, sdhB, sdhC, sdhD), as in step 8 of module M00009.
7) Fumarate <=> (S)-Malate. Reaction R01082 (CPS_3613), as in step 9 of module M00009.
8) (S)-Malate <=> Oxaloacetate. Reaction R00342 (mdh), as in step 10 of module M00009.

[Glyoxylate cycle (module M00012, complete in this genome)]
1) Acetyl-CoA + Oxaloacetate <=> Citrate. Reaction R00351 (gltA, CPS_2821), as in step 1 of module M00009.
2) Citrate => cis-Aconitate. Reaction R01325 (acnB, CPS_4802), as in step 2 of module M00009.
3) cis-Aconitate => Isocitrate. Reaction R01900 (acnB, CPS_4802), as in step 2 of module M00009.
4) Isocitrate => Glyoxylate. Isocitrate <=> Succinate + Glyoxylate (R00479, EC 4.1.3.1). Catalysed by isocitrate/methylisocitrate lyase: icl.
5) Acetyl-CoA + Glyoxylate <=> (S)-Malate. (S)-Malate + CoA <=> Acetyl-CoA + H2O + Glyoxylate (R00472, EC 2.3.3.9). Catalysed by malate synthase: glcB (CPS_1228), CPS_4874.
6) (S)-Malate <=> Oxaloacetate. Reaction R00342 (mdh), as in step 10 of module M00009.

[Entner-Doudoroff pathway, glucose-6P => glyceraldehyde-3P + pyruvate (module M00008, complete in this genome)]
1) beta-D-Glucose 6-phosphate => D-Glucono-1,5-lactone 6-phosphate. Reaction R02736 (zwf), as in step 1 of module M00004.
2) D-Glucono-1,5-lactone 6-phosphate => 6-Phospho-D-gluconate. Reaction R02035 (pgl), as in step 2 of module M00004.
3) 6-Phospho-D-gluconate => 2-Dehydro-3-deoxy-6-phospho-D-gluconate. 6-Phospho-D-gluconate <=> 2-Dehydro-3-deoxy-6-phospho-D-gluconate + H2O (R02036, EC 4.2.1.12). Catalysed by phosphogluconate dehydratase: edd (CPS_2283).
4) 2-Dehydro-3-deoxy-6-phospho-D-gluconate <=> D-Glyceraldehyde 3-phosphate + Pyruvate (R05605, EC 4.1.2.14). Catalysed by 2-dehydro-3-deoxyphosphogluconate aldolase / (4S)-4-hydroxy-2-oxoglutarate aldolase: eda (CPS_2284).

[Glycine cleavage system (module M00621, complete in this genome)]
1) Glycine + Lipoylprotein <=> [Protein]-S8-aminomethyldihydrolipoyllysine + CO2 (R03425, EC 1.4.4.2). Catalysed by glycine cleavage system P protein (glycine dehydrogenase): gcvP1 (CPS_1276), gcvP2 (CPS_3846).
2) [Protein]-S8-aminomethyldihydrolipoyllysine + Tetrahydrofolate <=> Dihydrolipoylprotein + 5,10-Methylenetetrahydrofolate + Ammonia (R04125, EC 2.1.2.10). Catalysed by glycine cleavage system T protein (aminomethyltransferase): gcvT1 (CPS_1274), gcvT2 (CPS_3841).
3) Dihydrolipoylprotein => Lipoylprotein. Dihydrolipoylprotein + NAD+ <=> Lipoylprotein + NADH + H+ (R03815, EC 1.8.1.4). Catalysed by dihydrolipoyl dehydrogenase: CPS_0826, lpdA.
4) From the substrate of step 2: Glycine + Tetrahydrofolate => Ammonia + 5,10-Methylenetetrahydrofolate. Glycine + Tetrahydrofolate + NAD+ <=> 5,10-Methylenetetrahydrofolate + Ammonia + CO2 + NADH + H+ (R01221, EC 1.4.1.27). Catalysed by glycine cleavage system P protein (glycine dehydrogenase): gcvP1, gcvP2; dihydrolipoyl dehydrogenase: CPS_0826, lpdA; glycine cleavage system T protein (aminomethyltransferase): gcvT1, gcvT2; glycine cleavage system H protein: gcvH1 (CPS_1275), gcvH2 (CPS_3845).

[Serine biosynthesis, glycerate-3P => serine (module M00020, complete in this genome)]
1) 3-Phospho-D-glycerate => 3-Phosphonooxypyruvate. 3-Phospho-D-glycerate + NAD+ <=> 3-Phosphonooxypyruvate + NADH + H+ (R01513, EC 1.1.1.95). Catalysed by D-3-phosphoglycerate dehydrogenase / 2-oxoglutarate reductase: serA (CPS_1544).
2) 3-Phosphonooxypyruvate => O-Phospho-L-serine. O-Phospho-L-serine + 2-Oxoglutarate <=> 3-Phosphonooxypyruvate + L-Glutamate (R04173, EC 2.6.1.52). Catalysed by phosphoserine aminotransferase: serC (CPS_2332).
3) O-Phospho-L-serine => L-Serine. O-Phospho-L-serine + H2O <=> L-Serine + Orthophosphate (R00582, EC 3.1.3.3). Catalysed by phosphoserine phosphatase: serB (CPS_1107).

[Cysteine biosynthesis, serine => cysteine (module M00021, complete in this genome)]
1) L-Serine => O-Acetyl-L-serine. L-Serine + Acetyl-CoA <=> O-Acetyl-L-serine + CoA (R00586, EC 2.3.1.30). Catalysed by serine O-acetyltransferase: cysE (CPS_1130), CPS_5019.
2) O-Acetyl-L-serine + Hydrogen sulfide => L-Cysteine. O-Acetyl-L-serine + Hydrogen sulfide <=> L-Cysteine + Acetate (R00897, EC 2.5.1.47). Catalysed by cysteine synthase: cysK (CPS_2251).

[Phosphate acetyltransferase-acetate kinase pathway, acetyl-CoA => acetate (module M00579, complete in this genome)]
1) Acetyl-CoA <=> Acetyl phosphate. Acetyl-CoA + Orthophosphate <=> CoA + Acetyl phosphate (R00230, EC 2.3.1.8). Catalysed by phosphate acetyltransferase: pta (CPS_3177).
2) Acetyl phosphate <=> Acetate. ATP + Acetate <=> ADP + Acetyl phosphate (R00315, EC 2.7.2.1). Catalysed by acetate kinase: ackA (CPS_3176).

[Reductive pentose phosphate cycle (Calvin cycle) (module M00165, partly present)]
1) CO2 + D-Ribulose 1,5-bisphosphate => 3-Phospho-D-glycerate. Reaction R00024. No gene is listed for this step.
2) 3-Phospho-D-glycerate <=> 3-Phospho-D-glyceroyl phosphate. Reaction R01512 (pgk), as in step 7 of module M00001.
3) 3-Phospho-D-glyceroyl phosphate <=> D-Glyceraldehyde 3-phosphate. Reaction R01061 (gap1, gap2), as in step 6 of module M00001.
4) D-Glyceraldehyde 3-phosphate <=> Glycerone phosphate. Reaction R01015 (tpiA), as in step 5 of module M00001.
5) D-Glyceraldehyde 3-phosphate + Glycerone phosphate <=> D-Fructose 1,6-bisphosphate. Reaction R01068 (fba), as in step 4 of module M00001.
6) D-Fructose 1,6-bisphosphate => D-Fructose 6-phosphate. D-Fructose 1,6-bisphosphate + H2O <=> D-Fructose 6-phosphate + Orthophosphate (R00762, EC 3.1.3.11). Catalysed by fructose-1,6-bisphosphatase I: fbp (CPS_4614).
7) D-Fructose 6-phosphate + D-Glyceraldehyde 3-phosphate <=> D-Erythrose 4-phosphate + D-Xylulose 5-phosphate. Reaction R01067 (tkt), as in step 8 of module M00004.
8) D-Erythrose 4-phosphate + Glycerone phosphate => Sedoheptulose 1,7-bisphosphate. Sedoheptulose 1,7-bisphosphate <=> Glycerone phosphate + D-Erythrose 4-phosphate (R01829, EC 4.1.2.13). Catalysed by fructose-bisphosphate aldolase, class II: fba.
9) From the product of step 7: D-Erythrose 4-phosphate + D-Fructose 6-phosphate <=> Sedoheptulose 7-phosphate + D-Glyceraldehyde 3-phosphate. Reaction R08575 (tal), as in step 7 of module M00004.
10) From the product of step 8: Sedoheptulose 1,7-bisphosphate => Sedoheptulose 7-phosphate. Reaction R01845. No gene is listed for this step.
11) Sedoheptulose 7-phosphate + D-Glyceraldehyde 3-phosphate <=> D-Ribose 5-phosphate + D-Xylulose 5-phosphate. Reaction R01641 (tkt), as in step 6 of module M00004.
12) D-Ribose 5-phosphate <=> D-Ribulose 5-phosphate. Reaction R01056 (rpiA), as in step 5 of module M00004.
13) From the product of step 11: D-Xylulose 5-phosphate <=> D-Ribulose 5-phosphate. Reaction R01529 (rpe), as in step 4 of module M00004.
14) D-Ribulose 5-phosphate => D-Ribulose 1,5-bisphosphate. ATP + D-Ribulose 5-phosphate <=> ADP + D-Ribulose 1,5-bisphosphate (R01523, EC 2.7.1.19). Catalysed by phosphoribulokinase: prkB (CPS_0628).

[Photorespiration (module M00532, partly present)]
1) D-Ribulose 1,5-bisphosphate => 2-Phosphoglycolate + 3-Phospho-D-glycerate. Reaction R03140. No gene is listed for this step.
2) 2-Phosphoglycolate => Glycolate. Reaction R01334. No gene is listed for this step.
3) Glycolate + Oxygen => Glyoxylate + Hydrogen peroxide. Reaction R00475. No gene is listed for this step.
4) Hydrogen peroxide => Oxygen. 2 Hydrogen peroxide <=> Oxygen + 2 H2O (R00009, EC 1.11.1.6). Catalysed by catalase: CPS_2441, CPS_3328.
5) From the product of step 3: Glyoxylate + L-Glutamate => 2-Oxoglutarate + Glycine. Glycine + 2-Oxoglutarate <=> Glyoxylate + L-Glutamate (R00372, EC 2.6.1.44). Catalysed by alanine-glyoxylate transaminase / serine-glyoxylate transaminase / serine-pyruvate transaminase: CPS_2190, CPS_4878.
  Alternative to step 5: Glyoxylate => Glycine. L-Alanine + Glyoxylate <=> Pyruvate + Glycine (R00369, EC 2.6.1.44). Catalysed by alanine-glyoxylate transaminase / serine-glyoxylate transaminase / serine-pyruvate transaminase: CPS_2190, CPS_4878.
6) Glycine => L-Serine. 5,10-Methylenetetrahydrofolate + Glycine + H2O <=> Tetrahydrofolate + L-Serine (R00945, EC 2.1.2.1). Catalysed by glycine hydroxymethyltransferase: glyA1 (CPS_0728), glyA2 (CPS_2477), glyA3 (CPS_3844), glyA4 (CPS_4031).
7) L-Serine + Glyoxylate <=> Hydroxypyruvate + Glycine (R00588, EC 2.6.1.45). Catalysed by alanine-glyoxylate transaminase / serine-glyoxylate transaminase / serine-pyruvate transaminase: CPS_2190, CPS_4878.
8) Hydroxypyruvate => D-Glycerate. D-Glycerate + NAD+ <=> Hydroxypyruvate + NADH + H+ (R01388, EC 1.1.1.29). Catalysed by glycerate dehydrogenase: CPS_4284.
9) D-Glycerate => 3-Phospho-D-glycerate. ATP + D-Glycerate <=> ADP + 3-Phospho-D-glycerate (R01514, EC 2.7.1.31). Catalysed by D-glycerate 3-kinase: CPS_0509, CPS_0521.
10) From the product of step 7: Glycine => Ammonia. Reaction R01221 (gcvP1, gcvP2, CPS_0826, lpdA, gcvT1, gcvT2, gcvH1, gcvH2), as in step 4 of module M00621.

[Further reactions]
  Acetyl-CoA => Malonyl-CoA. ATP + Acetyl-CoA + HCO3- <=> ADP + Orthophosphate + Malonyl-CoA (R00742, EC 6.4.1.2). Catalysed by acetyl-CoA carboxylase, biotin carboxylase subunit: accC (CPS_0946); acetyl-CoA carboxylase carboxyl transferase subunit alpha: accA (CPS_1571); acetyl-CoA carboxylase carboxyl transferase subunit beta: accD (CPS_3802); acetyl-CoA carboxylase biotin carboxyl carrier protein: accB (CPS_0947).
  3-Hydroxypropionyl-CoA => Propenoyl-CoA. 3-Hydroxypropionyl-CoA <=> Propenoyl-CoA + H2O (R03045, EC 4.2.1.17). Catalysed by 3-hydroxyacyl-CoA dehydrogenase / enoyl-CoA hydratase / 3-hydroxybutyryl-CoA epimerase: fadJ (CPS_3156); 3-hydroxyacyl-CoA dehydrogenase / enoyl-CoA hydratase / 3-hydroxybutyryl-CoA epimerase / enoyl-CoA isomerase: fadB (CPS_0393).
  Crotonoyl-CoA <=> (S)-3-Hydroxybutanoyl-CoA. (S)-3-Hydroxybutanoyl-CoA <=> Crotonoyl-CoA + H2O (R03026, EC 4.2.1.17). Catalysed by 3-hydroxyacyl-CoA dehydrogenase / enoyl-CoA hydratase / 3-hydroxybutyryl-CoA epimerase: fadJ; 3-hydroxyacyl-CoA dehydrogenase / enoyl-CoA hydratase / 3-hydroxybutyryl-CoA epimerase / enoyl-CoA isomerase: fadB.
  (S)-3-Hydroxybutanoyl-CoA <=> Acetoacetyl-CoA. (S)-3-Hydroxybutanoyl-CoA + NAD+ <=> Acetoacetyl-CoA + NADH + H+ (R01975, EC 1.1.1.35). Catalysed by 3-hydroxyacyl-CoA dehydrogenase / enoyl-CoA hydratase / 3-hydroxybutyryl-CoA epimerase: fadJ; 3-hydroxyacyl-CoA dehydrogenase / enoyl-CoA hydratase / 3-hydroxybutyryl-CoA epimerase / enoyl-CoA isomerase: fadB.
  Acetoacetyl-CoA <=> Acetyl-CoA. 2 Acetyl-CoA <=> CoA + Acetoacetyl-CoA (R00238, EC 2.3.1.9). Catalysed by acetyl-CoA C-acetyltransferase: CPS_1605, CPS_2626.
  Pyruvate => Phosphoenolpyruvate. ATP + Pyruvate + H2O <=> AMP + Phosphoenolpyruvate + Orthophosphate (R00199, EC 2.7.9.2). Catalysed by pyruvate, water dikinase: ppsA (CPS_3011).
  Acetoacetyl-CoA <=> (R)-3-Hydroxybutanoyl-CoA. (R)-3-Hydroxybutanoyl-CoA + NADP+ <=> Acetoacetyl-CoA + NADPH + H+ (R01977, EC 1.1.1.36). Catalysed by acetoacetyl-CoA reductase: phbB1 (CPS_2625), phbB2 (CPS_4092).
  (R)-3-Hydroxybutanoyl-CoA <=> Crotonoyl-CoA. (R)-3-Hydroxybutanoyl-CoA <=> Crotonoyl-CoA + H2O (R03027, EC 4.2.1.55). Catalysed by 3-hydroxybutyryl-CoA dehydratase: CPS_3371.
  (S)-Malate <=> Pyruvate. (S)-Malate + NAD+ <=> Pyruvate + CO2 + NADH + H+ (R00214, EC 1.1.1.38). Catalysed by malate dehydrogenase (oxaloacetate-decarboxylating): sfcA (CPS_4262).
  Acetate => Acetyl-CoA. ATP + Acetate + CoA <=> AMP + Diphosphate + Acetyl-CoA (R00235, EC 6.2.1.1). Catalysed by acetyl-CoA synthetase: acs (CPS_3955).
  10-Formyltetrahydrofolate => 5,10-Methenyltetrahydrofolate. 5,10-Methenyltetrahydrofolate + H2O <=> 10-Formyltetrahydrofolate + H+ (R01655, EC 3.5.4.9). Catalysed by methylenetetrahydrofolate dehydrogenase (NADP+) / methenyltetrahydrofolate cyclohydrolase: folD1 (CPS_3133), folD2 (CPS_3791).
  5,10-Methenyltetrahydrofolate => 5,10-Methylenetetrahydrofolate. 5,10-Methylenetetrahydrofolate + NADP+ <=> 5,10-Methenyltetrahydrofolate + NADPH (R01220, EC 1.5.1.5). Catalysed by methylenetetrahydrofolate dehydrogenase (NADP+) / methenyltetrahydrofolate cyclohydrolase: folD1, folD2.
  3-Oxopropanoate => Acetyl-CoA. 3-Oxopropanoate + CoA + NAD+ <=> Acetyl-CoA + CO2 + NADH + H+ (R00705, EC 1.2.1.18, 1.2.1.27). Catalysed by malonate-semialdehyde dehydrogenase (acetylating) / methylmalonate-semialdehyde dehydrogenase: mmsA1 (CPS_0098), mmsA2 (CPS_1432), mmsA3 (CPS_3423), mmsA4 (CPS_4060).
  3-Oxopropanoate => Acetyl-CoA. 3-Oxopropanoate + CoA + NADP+ <=> Acetyl-CoA + CO2 + NADPH + H+ (R00706, EC 1.2.1.18). Catalysed by malonate-semialdehyde dehydrogenase (acetylating) / methylmalonate-semialdehyde dehydrogenase: mmsA1, mmsA2, mmsA3, mmsA4.
  Oxaloacetate => Phosphoenolpyruvate. ATP + Oxaloacetate <=> ADP + Phosphoenolpyruvate + CO2 (R00341, EC 4.1.1.49). Catalysed by phosphoenolpyruvate carboxykinase (ATP): pckA (CPS_4595).
  (S)-Malate <=> Pyruvate + CO2. (S)-Malate + NADP+ <=> Pyruvate + CO2 + NADPH + H+ (R00216, EC 1.1.1.40). Catalysed by malate dehydrogenase (oxaloacetate-decarboxylating)(NADP+): CPS_0331, CPS_2051, CPS_4881.
  D-Ribose 5-phosphate <=> 5-Phospho-alpha-D-ribose 1-diphosphate. ATP + D-Ribose 5-phosphate <=> AMP + 5-Phospho-alpha-D-ribose 1-diphosphate (R01049, EC 2.7.6.1). Catalysed by ribose-phosphate pyrophosphokinase: prsA (CPS_3557).
  Pyruvate => Acetyl-CoA. Pyruvate + CoA + NAD+ <=> Acetyl-CoA + CO2 + NADH + H+ (R00209, EC 1.2.1.104). Catalysed by pyruvate dehydrogenase E1 component: aceE (CPS_4808); dihydrolipoyl dehydrogenase: CPS_0826, lpdA; pyruvate dehydrogenase E2 component (dihydrolipoyllysine-residue acetyltransferase): aceF (CPS_4806).
  Crotonoyl-CoA => Butanoyl-CoA. Butanoyl-CoA + NAD+ <=> Crotonoyl-CoA + NADH + H+ (R01171, EC 1.3.1.44). Catalysed by enoyl-[acyl-carrier protein] reductase / trans-2-enoyl-CoA reductase (NAD+): CPS_0713.
  2-Oxoglutarate => Succinyl-CoA. 2-Oxoglutarate + CoA + NAD+ <=> Succinyl-CoA + CO2 + NADH + H+ (R08549, EC 1.2.1.105). Catalysed by 2-oxoglutarate dehydrogenase E1 component: sucA; dihydrolipoyl dehydrogenase: CPS_0826, lpdA; 2-oxoglutarate dehydrogenase E2 component (dihydrolipoamide succinyltransferase): sucB.
  alpha-D-Glucose 6-phosphate <=> beta-D-Fructose 6-phosphate (R02740, EC 5.3.1.9). Catalysed by glucose-6-phosphate isomerase: pgi1, pgi2.
  L-Serine => Ammonia + Pyruvate. L-Serine <=> Pyruvate + Ammonia (R00220, EC 4.3.1.17, 4.3.1.19). Catalysed by L-serine dehydratase: CPS_2471, sdaA (CPS_3617); threonine dehydratase: ilvA (CPS_4847).
  Formate => CO2. Formate + NAD+ <=> H+ + CO2 + NADH (R00519, EC 1.17.1.9). Catalysed by formate dehydrogenase major subunit: fdhA1 (CPS_2058), fdhA2 (CPS_4024); formate dehydrogenase iron-sulfur subunit: fdhB1 (CPS_2057), fdhB2 (CPS_4023); formate dehydrogenase subunit delta: CPS_2060, CPS_4026; formate dehydrogenase subunit gamma: fdhG1 (CPS_2056), fdhG2 (CPS_4022).
  D-Gluconic acid => 6-Phospho-D-gluconate. ATP + D-Gluconic acid <=> ADP + 6-Phospho-D-gluconate (R01737, EC 2.7.1.12). Catalysed by gluconokinase: CPS_3695.
  Formaldehyde => Formate. S-Formylglutathione + H2O <=> Formate + Glutathione (R00527, EC 3.1.2.12). Catalysed by S-formylglutathione hydrolase: CPS_0819.
  Formaldehyde => Formate. Formaldehyde + NAD+ + H2O <=> Formate + NADH + H+ (R00604, EC 1.2.1.46). Catalysed by glutathione-independent formaldehyde dehydrogenase: CPS_4039.
  Formaldehyde => Formate. S-(Hydroxymethyl)glutathione + NAD+ <=> S-Formylglutathione + NADH + H+ (R06983, EC 1.1.1.284). Catalysed by S-(hydroxymethyl)glutathione dehydrogenase / alcohol dehydrogenase: CPS_0817.

[Modules complete in this genome]
  Serine biosynthesis, glycerate-3P => serine (M00020)
  Cysteine biosynthesis, serine => cysteine (M00021)
  Citrate cycle, first carbon oxidation, oxaloacetate => 2-oxoglutarate (M00010)
  Citrate cycle, second carbon oxidation, 2-oxoglutarate => oxaloacetate (M00011)
  Glyoxylate cycle (M00012)
  Glycolysis, core module involving three-carbon compounds (M00002)
  Pentose phosphate pathway (Pentose phosphate cycle) (M00004)
  PRPP biosynthesis, ribose-5P => PRPP (M00005)
  Pentose phosphate pathway, oxidative phase, glucose-6P => ribulose-5P (M00006)
  Glycolysis (Embden-Meyerhof pathway), glucose => pyruvate (M00001)
  Pentose phosphate pathway, non-oxidative phase, fructose-6P => ribose-5P (M00007)
  Entner-Doudoroff pathway, glucose-6P => glyceraldehyde-3P + pyruvate (M00008)
  Citrate cycle (TCA cycle, Krebs cycle) (M00009)
  Glycine cleavage system (M00621)
  Phosphate acetyltransferase-acetate kinase pathway, acetyl-CoA => acetate (M00579)
  Pyruvate oxidation, pyruvate => acetyl-CoA (M00307)
  Methylcitrate cycle (M00982)
